Skeletal Muscle ['T1(81358)'] (ACabbia/tissueModels-distance): N-Glycan biosynthesis
Organism: an organism or community that the file does not name
48 reactions and 18 genes.
The model file names no subsystems; reactions are grouped by the subsystem or pathway that their identifiers have in BiGG, VMH, KEGG or MetaCyc, so a group may be only a fragment of its pathway.

1. GDPmannose:chitobiosyldiphosphodolichol beta-D-mannosyltransferase (uterus)
   N,N'-diacetylchitobiosyldiphosphodolichol + GDP-alpha-D-mannose(2-) => GDP(3-) + H+ + beta-D-mannosyldiacetylchitobiosyldiphosphodolichol  (cytoplasm)

2. Glycolipid 1,3-alpha-D-mannosyltransferase (uterus)
   GDP-alpha-D-mannose(2-) + beta-D-mannosyldiacetylchitobiosyldiphosphodolichol => GDP(3-) + H+ + alpha-D-mannosyl-beta-D-mannosyldiacetylchitobiosyldiphosphodolichol  (cytoplasm)

3. Glycolipid 1,6-alpha-D-mannosyltransferase (uterus)
   GDP-alpha-D-mannose(2-) + alpha-D-mannosyl-beta-D-mannosyldiacetylchitobiosyldiphosphodolichol => GDP(3-) + H+ + (alpha-D-mannosyl)2-beta-D-mannosyldiacetylchitobiosyldiphosphodolichol  (cytoplasm)

4. Glycolipid 1,2-alpha-D-mannosyltransferase (uterus)
   GDP-alpha-D-mannose(2-) + (alpha-D-mannosyl)2-beta-D-mannosyldiacetylchitobiosyldiphosphodolichol => GDP(3-) + H+ + (alpha-D-mannosyl)(3)-beta-D-mannosyldiacetylchitobiosyldiphosphodolichol  (cytoplasm)

5. Glycolipid 1,2-alpha-D-mannosyltransferase (uterus)
   GDP-alpha-D-mannose(2-) + (alpha-D-mannosyl)(3)-beta-D-mannosyldiacetylchitobiosyldiphosphodolichol => GDP(3-) + H+ + (alpha-D-mannosyl)(4)-beta-D-mannosyldiacetylchitobiosyldiphosphodolichol  (cytoplasm)

6. m4mpdol flippase
   (alpha-D-mannosyl)(4)-beta-D-mannosyldiacetylchitobiosyldiphosphodolichol [cytoplasm] => (alpha-D-mannosyl)(4)-beta-D-mannosyldiacetylchitobiosyldiphosphodolichol [endoplasmic reticulum]

7. dolichyl-phosphate-mannose-glycolipid alpha-mannosyltransferase (uterus)
   dolichyl D-mannosyl phosphate + (alpha-D-mannosyl)(4)-beta-D-mannosyldiacetylchitobiosyldiphosphodolichol => dolichyl phosphate(2-) + 2 H+ + (alpha-D-mannosyl)(5)-beta-D-mannosyldiacetylchitobiosyldiphosphodolichol  (endoplasmic reticulum)

8. dolichol phosphate flippase (uterus)
   dolichyl phosphate(2-) [endoplasmic reticulum] => dolichyl phosphate(2-) [cytoplasm]

9. Dolichyl-phosphate D-mannosyltransferase (uterus)
   dolichyl phosphate(2-) + GDP-alpha-D-mannose(2-) + H+ => dolichyl D-mannosyl phosphate + GDP(3-)  (cytoplasm)

10. dolichol-phosphate mannose flippase (liver)
   dolichyl D-mannosyl phosphate [cytoplasm] => dolichyl D-mannosyl phosphate [endoplasmic reticulum]

11. dolichyl-phosphate-mannose-glycolipid alpha-mannosyltransferase (uterus)
   dolichyl D-mannosyl phosphate + (alpha-D-mannosyl)(5)-beta-D-mannosyldiacetylchitobiosyldiphosphodolichol => dolichyl phosphate(2-) + 2 H+ + (alpha-D-mannosyl)(6)-beta-D-mannosyldiacetylchitobiosyldiphosphodolichol  (endoplasmic reticulum)

12. dolichyl-phosphate-mannose-glycolipid alpha-mannosyltransferase (uterus)
   dolichyl D-mannosyl phosphate + (alpha-D-mannosyl)(6)-beta-D-mannosyldiacetylchitobiosyldiphosphodolichol => dolichyl phosphate(2-) + 2 H+ + (alpha-D-mannosyl)(7)-beta-D-mannosyldiacetylchitobiosyldiphosphodolichol  (endoplasmic reticulum)

13. dolichyl-phosphate-mannose-glycolipid alpha-mannosyltransferase (uterus)
   dolichyl D-mannosyl phosphate + (alpha-D-mannosyl)(7)-beta-D-mannosyldiacetylchitobiosyldiphosphodolichol => dolichyl phosphate(2-) + 2 H+ + (alpha-D-mannosyl)(8)-beta-D-mannosyldiacetylchitobiosyldiphosphodolichol  (endoplasmic reticulum)

14. dolichyl-phosphate-glucose-glycolipid alpha-glucosyltransferase (uterus)
   dolichyl beta-D-glucosyl phosphate + (alpha-D-mannosyl)(8)-beta-D-mannosyldiacetylchitobiosyldiphosphodolichol => dolichyl phosphate(2-) + alpha-D-Glucosyl-(alpha-D-mannosyl)8-beta-D-mannosyl-diacetylchitobiosyldiphosphodolichol + 2 H+  (endoplasmic reticulum)

15. dolichyl-phosphate-glucose-glycolipid alpha-glucosyltransferase (uterus)
   dolichyl beta-D-glucosyl phosphate + alpha-D-Glucosyl-(alpha-D-mannosyl)8-beta-D-mannosyl-diacetylchitobiosyldiphosphodolichol => dolichyl phosphate(2-) + (alpha-D-Glucosyl)2-(alpha-D-mannosyl)8-beta-D-mannosyl-diacetylchitobiosyldiphosphodolichol + 2 H+  (endoplasmic reticulum)

16. dolichyl-phosphate-glucose-glycolipid alpha-glucosyltransferase (uterus)
   dolichyl beta-D-glucosyl phosphate + (alpha-D-Glucosyl)2-(alpha-D-mannosyl)8-beta-D-mannosyl-diacetylchitobiosyldiphosphodolichol => dolichyl phosphate(2-) + (alpha-D-Glucosyl)3-(alpha-D-mannosyl)8-beta-D-mannosyl-diacetylchitobiosyldiphosphodolichol + 2 H+  (endoplasmic reticulum)

17. Dolichyl-diphosphooligosaccharide:protein-L-asparagine oligopolysaccharidotransferase (uterus)
   protein-linked asparagine residue (N-glycosylation site) + (alpha-D-Glucosyl)3-(alpha-D-mannosyl)8-beta-D-mannosyl-diacetylchitobiosyldiphosphodolichol => dolichyl diphosphate + (alpha-D-Glucosyl)3-(alpha-D-mannosyl)8-beta-D-mannosyl-diacetylchitobiosyl-L-asparagine (protein)  (endoplasmic reticulum)

18. Dolichyl-diphosphate phosphohydrolase, human (uterus)
   dolichyl diphosphate + H2O => dolichyl phosphate(2-) + 4 H+ + phosphate  (endoplasmic reticulum)

19. mannosyl-oligosaccharide glucosidase, endoplasmic reticulum
   (alpha-D-Glucosyl)3-(alpha-D-mannosyl)8-beta-D-mannosyl-diacetylchitobiosyl-L-asparagine (protein) + H2O => (alpha-D-Glucosyl)2-(alpha-D-mannosyl)8-beta-D-mannosyl-diacetylchitobiosyl-L-asparagine (protein) + D-glucopyranose  (endoplasmic reticulum)
   Genes: HGNC:24862

20. mannosyl-oligosaccharide glucosidase, endoplasmic reticulum
   (alpha-D-Glucosyl)2-(alpha-D-mannosyl)8-beta-D-mannosyl-diacetylchitobiosyl-L-asparagine (protein) + H2O => (alpha-D-Glucosyl)-(alpha-D-mannosyl)8-beta-D-mannosyl-diacetylchitobiosyl-L-asparagine (protein) + D-glucopyranose  (endoplasmic reticulum)
   Genes: HGNC:4138 and HGNC:941

21. mannosyl-oligosaccharide glucosidase, endoplasmic reticulum
   (alpha-D-Glucosyl)-(alpha-D-mannosyl)8-beta-D-mannosyl-diacetylchitobiosyl-L-asparagine (protein) + H2O => D-glucopyranose + (alpha-D-mannosyl)8-beta-D-mannosyl-diacetylchitobiosyl-L-asparagine (protein)  (endoplasmic reticulum)
   Genes: HGNC:4138 and HGNC:941

22. mannosyl-oligosaccharide 1,2-alpha-mannosidase, endoplasmic reticulum
   H2O + (alpha-D-mannosyl)8-beta-D-mannosyl-diacetylchitobiosyl-L-asparagine (protein) => (alpha-D-mannosyl)7-beta-D-mannosyl-diacetylchitobiosyl-L-asparagine, isoform B (protein) + D-mannose  (endoplasmic reticulum)
   Genes: HGNC:6823

23. m7masnB transport from endoplasmic reticulum to Golgi apparatus
   (alpha-D-mannosyl)7-beta-D-mannosyl-diacetylchitobiosyl-L-asparagine, isoform B (protein) [endoplasmic reticulum] => (alpha-D-mannosyl)7-beta-D-mannosyl-diacetylchitobiosyl-L-asparagine, isoform B (protein) [Golgi apparatus]

24. mannosyl-oligosaccharide 1,2-alpha-mannosidase, Golgi apparatus
   H2O + (alpha-D-mannosyl)7-beta-D-mannosyl-diacetylchitobiosyl-L-asparagine, isoform B (protein) => (alpha-D-mannosyl)6-beta-D-mannosyl-diacetylchitobiosyl-L-asparagine (protein) + D-mannose  (Golgi apparatus)
   Genes: HGNC:19080 or HGNC:6821 or HGNC:6822

25. mannosyl-oligosaccharide 1,2-alpha-mannosidase, Golgi apparatus
   H2O + (alpha-D-mannosyl)6-beta-D-mannosyl-diacetylchitobiosyl-L-asparagine (protein) => (alpha-D-mannosyl)5-beta-D-mannosyl-diacetylchitobiosyl-L-asparagine (protein) + D-mannose  (Golgi apparatus)
   Genes: HGNC:19080 or HGNC:6821 or HGNC:6822

26. mannosyl-oligosaccharide 1,2-alpha-mannosidase, Golgi apparatus
   H2O + (alpha-D-mannosyl)5-beta-D-mannosyl-diacetylchitobiosyl-L-asparagine (protein) => (alpha-D-mannosyl)4-beta-D-mannosyl-diacetylchitobiosyl-L-asparagine (protein) + D-mannose  (Golgi apparatus)
   Genes: HGNC:19080 or HGNC:6821 or HGNC:6822

27. alpha-1,3-mannosyl-glycoprotein 2-beta-N-acetylglucosaminyltransferase
   (alpha-D-mannosyl)4-beta-D-mannosyl-diacetylchitobiosyl-L-asparagine (protein) + UDP-N-acetyl-alpha-D-glucosamine(2-) => H+ + (N-acetyl-D-glucosaminyl-(alpha-D-mannosyl)4-beta-D-mannosyl-diacetylchitobiosyl)-L-asparagine (protein) + UDP(3-)  (Golgi apparatus)
   Genes: HGNC:7044

28. mannosyl-oligosaccharide 1,3-1,6-alpha-mannosidase
   2 H2O + (N-acetyl-D-glucosaminyl-(alpha-D-mannosyl)4-beta-D-mannosyl-diacetylchitobiosyl)-L-asparagine (protein) => 2 D-mannose + (N-acetyl-D-glucosaminyl-(alpha-D-mannosyl)2-beta-D-mannosyl-diacetylchitobiosyl)-L-asparagine (protein)  (Golgi apparatus)
   Genes: HGNC:6824 or HGNC:6825

29. alpha-1,6-mannosyl-glycoprotein 2-beta-N-acetylglucosaminyltransferase
   (N-acetyl-D-glucosaminyl-(alpha-D-mannosyl)2-beta-D-mannosyl-diacetylchitobiosyl)-L-asparagine (protein) + UDP-N-acetyl-alpha-D-glucosamine(2-) => H+ + ((N-acetyl-D-glucosaminyl)2-(alpha-D-mannosyl)2-beta-D-mannosyl-diacetylchitobiosyl)-L-asparagine (protein) + UDP(3-)  (Golgi apparatus)
   Genes: HGNC:7045

30. glycoprotein 6-alpha-L-fucosyltransferase
   GDP-L-fucose(2-) + H2O + ((N-acetyl-D-glucosaminyl)2-(alpha-D-mannosyl)2-beta-D-mannosyl-diacetylchitobiosyl)-L-asparagine (protein) => N(4)-{N-acetyl-beta-D-glucosaminyl-(1->2)-alpha-D-mannosyl-(1->3)-[N-acetyl-beta-D-glucosaminyl-(1->2)-alpha-D-mannosyl-(1->6)]-beta-D-mannosyl-(1->4)-N-acetyl-beta-D-glucosaminyl-(1->4)-[alpha-L-fucosyl-(1->6)]-N-acetyl-beta-D-glucosaminyl}-L-asparagine + GDP(3-) + H+  (Golgi apparatus)
   Genes: HGNC:4019

31. beta-N-acetylglucosaminylglycopeptide beta-1,4-galactosyltransferase
   N(4)-{N-acetyl-beta-D-glucosaminyl-(1->2)-alpha-D-mannosyl-(1->3)-[N-acetyl-beta-D-glucosaminyl-(1->2)-alpha-D-mannosyl-(1->6)]-beta-D-mannosyl-(1->4)-N-acetyl-beta-D-glucosaminyl-(1->4)-[alpha-L-fucosyl-(1->6)]-N-acetyl-beta-D-glucosaminyl}-L-asparagine + 2 UDP-D-galactose(2-) => H2O + 2 H+ + {[galactosyl-(1,4)-N-Acetyl-glucosaminyl-(1,2)-mannosyl-(1,3)-],[N-acetyl-glucosaminyl-(1,2)-mannosyl-(1,6)-]mannosyl-(1,4)-N-acetyl-glucosaminyl-(1,4)-[fucosyl-(1,6)]-N-acetyl-glucosaminyl}asparagine + 2 UDP(3-)  (Golgi apparatus)
   Genes: HGNC:924 or HGNC:925 or HGNC:926 or HGNC:928

32. beta-galactoside alpha-2,6-sialyltransferase
   2 CMP-N-acetyl-beta-neuraminate(2-) + {[galactosyl-(1,4)-N-Acetyl-glucosaminyl-(1,2)-mannosyl-(1,3)-],[N-acetyl-glucosaminyl-(1,2)-mannosyl-(1,6)-]mannosyl-(1,4)-N-acetyl-glucosaminyl-(1,4)-[fucosyl-(1,6)]-N-acetyl-glucosaminyl}asparagine => 2 CMP(2-) + 2 H+ + PA6  (Golgi apparatus)
   Genes: HGNC:10860

33. beta-1,4-mannosyl-glycoprotein 4-beta-N-acetylglucosaminyltransferase
   ((N-acetyl-D-glucosaminyl)2-(alpha-D-mannosyl)2-beta-D-mannosyl-diacetylchitobiosyl)-L-asparagine (protein) + UDP-N-acetyl-alpha-D-glucosamine(2-) => H+ + N-Acetyl-beta-D-glucosaminyl-1,2-alpha-D-mannosyl-1,3-(N-acetyl-beta-D-glucosaminyl-1,2-alpha-D-mannosyl-1,6)-(N-acetyl-beta-D-glucosaminyl-1,4)-beta-D-mannosyl-1,4-N-acetyl-beta-D-glucosaminyl-R + UDP(3-)  (Golgi apparatus)
   Genes: HGNC:7046

34. mannosyl-oligosaccharide 1,2-alpha-mannosidase, Golgi apparatus
   H2O + (alpha-D-mannosyl)7-beta-D-mannosyl-diacetylchitobiosyl-L-asparagine, isoform B (protein) => (alpha-D-mannosyl)6-beta-D-mannosyl-diacetylchitobiosyl-L-asparagine (protein) + D-mannose  (Golgi apparatus)
   Genes: HGNC:19080 or HGNC:6821 or HGNC:6822

35. mannosyl-oligosaccharide 1,2-alpha-mannosidase, Golgi apparatus
   H2O + (alpha-D-mannosyl)6-beta-D-mannosyl-diacetylchitobiosyl-L-asparagine (protein) => (alpha-D-mannosyl)5-beta-D-mannosyl-diacetylchitobiosyl-L-asparagine (protein) + D-mannose  (Golgi apparatus)
   Genes: HGNC:19080 or HGNC:6821 or HGNC:6822

36. mannosyl-oligosaccharide 1,2-alpha-mannosidase, Golgi apparatus
   H2O + (alpha-D-mannosyl)6-beta-D-mannosyl-diacetylchitobiosyl-L-asparagine (protein) => (alpha-D-mannosyl)5-beta-D-mannosyl-diacetylchitobiosyl-L-asparagine (protein) + D-mannose  (Golgi apparatus)
   Genes: HGNC:19080 or HGNC:6821 or HGNC:6822

37. mannosyl-oligosaccharide 1,2-alpha-mannosidase, Golgi apparatus
   H2O + (alpha-D-mannosyl)5-beta-D-mannosyl-diacetylchitobiosyl-L-asparagine (protein) => (alpha-D-mannosyl)4-beta-D-mannosyl-diacetylchitobiosyl-L-asparagine (protein) + D-mannose  (Golgi apparatus)
   Genes: HGNC:19080 or HGNC:6821 or HGNC:6822

38. m8masn transport from ER to Golgi apparatus
   (alpha-D-mannosyl)8-beta-D-mannosyl-diacetylchitobiosyl-L-asparagine (protein) [endoplasmic reticulum] => (alpha-D-mannosyl)8-beta-D-mannosyl-diacetylchitobiosyl-L-asparagine (protein) [Golgi apparatus]

39. mannosyl-oligosaccharide 1,2-alpha-mannosidase, Golgi apparatus
   H2O + (alpha-D-mannosyl)8-beta-D-mannosyl-diacetylchitobiosyl-L-asparagine (protein) => (alpha-D-mannosyl)7-beta-D-mannosyl-diacetylchitobiosyl-L-asparagine, isoform A (protein) + D-mannose  (Golgi apparatus)
   Genes: HGNC:19080 or HGNC:6821 or HGNC:6822

40. mannosyl-oligosaccharide 1,2-alpha-mannosidase, Golgi apparatus
   H2O + (alpha-D-mannosyl)7-beta-D-mannosyl-diacetylchitobiosyl-L-asparagine, isoform A (protein) => (alpha-D-mannosyl)6-beta-D-mannosyl-diacetylchitobiosyl-L-asparagine (protein) + D-mannose  (Golgi apparatus)
   Genes: HGNC:19080 or HGNC:6821 or HGNC:6822

41. mannosyl-oligosaccharide 1,2-alpha-mannosidase, Golgi apparatus
   H2O + (alpha-D-mannosyl)6-beta-D-mannosyl-diacetylchitobiosyl-L-asparagine (protein) => (alpha-D-mannosyl)5-beta-D-mannosyl-diacetylchitobiosyl-L-asparagine (protein) + D-mannose  (Golgi apparatus)
   Genes: HGNC:19080 or HGNC:6821 or HGNC:6822

42. mannosyl-oligosaccharide 1,2-alpha-mannosidase, Golgi apparatus
   H2O + (alpha-D-mannosyl)5-beta-D-mannosyl-diacetylchitobiosyl-L-asparagine (protein) => (alpha-D-mannosyl)4-beta-D-mannosyl-diacetylchitobiosyl-L-asparagine (protein) + D-mannose  (Golgi apparatus)
   Genes: HGNC:19080 or HGNC:6821 or HGNC:6822

43. mannosyl-oligosaccharide 1,2-alpha-mannosidase, Golgi apparatus
   H2O + (alpha-D-mannosyl)8-beta-D-mannosyl-diacetylchitobiosyl-L-asparagine (protein) => (alpha-D-mannosyl)7-beta-D-mannosyl-diacetylchitobiosyl-L-asparagine, isoform C (protein) + D-mannose  (Golgi apparatus)
   Genes: HGNC:19080 or HGNC:6821 or HGNC:6822

44. mannosyl-oligosaccharide 1,2-alpha-mannosidase, Golgi apparatus
   H2O + (alpha-D-mannosyl)7-beta-D-mannosyl-diacetylchitobiosyl-L-asparagine, isoform C (protein) => (alpha-D-mannosyl)6-beta-D-mannosyl-diacetylchitobiosyl-L-asparagine (protein) + D-mannose  (Golgi apparatus)
   Genes: HGNC:19080 or HGNC:6821 or HGNC:6822

45. UDP-GlcNAc:dolichol-phosphate GlcNAc phosphotransferase (uterus)
   dolichyl phosphate(2-) + 2 H+ + UDP-N-acetyl-alpha-D-glucosamine(2-) => N-acetyl-D-glucosaminyldiphosphodolichol + UMP(2-)  (cytoplasm)

46. UDP-GlcNAc:N-acetyl-D-glucosaminyl diphosphodolichol N-acetyl-D-glucosaminyltransferase (uterus)
   N-acetyl-D-glucosaminyldiphosphodolichol + UDP-N-acetyl-alpha-D-glucosamine(2-) => N,N'-diacetylchitobiosyldiphosphodolichol + H+ + UDP(3-)  (cytoplasm)

47. UDPglucose:dolichyl-phosphate beta-D-glucosyltransferase (uterus)
   dolichyl phosphate(2-) + H+ + UDP-D-glucose(2-) => dolichyl beta-D-glucosyl phosphate + UDP(3-)  (cytoplasm)

48. Dolichyl beta-D-glucosyl phosphate flippase (liver)
   dolichyl beta-D-glucosyl phosphate [cytoplasm] => dolichyl beta-D-glucosyl phosphate [endoplasmic reticulum]

Genes: HGNC:4019, HGNC:924, HGNC:925, HGNC:926, HGNC:928, HGNC:6824, HGNC:6825, HGNC:7044, HGNC:7046, HGNC:7045, HGNC:24862, HGNC:4138, HGNC:941, HGNC:19080, HGNC:6821, HGNC:6822, HGNC:6823, HGNC:10860